Lipid Metabolism in an organism or community that the file does not name
Subsystem of gaz_fluxes_update (AzizBenA/iABA974_SoF1_GEM), a genome-scale metabolic model of an organism or community that the file does not name. It holds 4 reactions and 2 genes.
The model file names no subsystems; reactions are grouped by the subsystem or pathway that their identifiers have in BiGG, VMH, KEGG or MetaCyc, so a group may be only a fragment of its pathway.

1. 3R-3-Hydroxybutanoyl-acyl-carrier-protein hydro-lyase
   R-3-Hydroxybutanoyl-acyl-carrier protein <=> But-2-enoyl-[acyl-carrier protein] + H2O  (cytosol)

2. 3R-3-Hydroxybutanoyl-acyl-carrier protein NADP oxidoreductase
   NADP+ + R-3-Hydroxybutanoyl-acyl-carrier protein <=> Acetoacetyl-ACP + H+ + NADPH  (cytosol)
   Genes: AAFOLC_20235

3. Transport by Glut-5 Transporter into Extracellular Space
   D-Glucarate [extracellular space] <=> D-Glucarate [cytosol]

4. Glycerol kinase (reversible)
   ATP + Glycerol => ADP + Glycerol 3-phosphate + H+  (cytosol)
   Genes: AAFOLC_08115

Genes: AAFOLC_20235, AAFOLC_08115